One subsystem of Clostridium_difficile_CD196_SEED_model (yw595/SEED), a genome-scale metabolic model of Clostridioides difficile CD196: 5 reactions and 4 genes.
The model file names no subsystems; reactions are grouped by the subsystem or pathway that their identifiers have in BiGG, VMH, KEGG or MetaCyc, so a group may be only a fragment of its pathway.

- Citrate ⇌ H2O + cis-Aconitate in the cytosol. citrate hydro-lyase (EC 4.2.1.3), encoded by peg.818.
- Isocitrate ⇌ H2O + cis-Aconitate in the cytosol. isocitrate hydro-lyase (EC 4.2.1.3), encoded by peg.818.
- NAD + Isocitrate → NADH + CO2 + 2-Oxoglutarate in the cytosol. Isocitrate:NAD+ oxidoreductase (decarboxylating) (EC 1.1.1.41), encoded by peg.819.
- L-Malate ⇌ H2O + Fumarate in the cytosol. (S)-Malate hydro-lyase (EC 4.2.1.2), encoded by peg.914.
- ATP + Pyruvate + H2CO3 ⇌ ADP + Phosphate + Oxaloacetate + H+ in the cytosol. Pyruvate:carbon-dioxide ligase (ADP-forming) (EC 6.4.1.1), encoded by peg.22.

Genes: peg.818, peg.819, peg.914, peg.22

Subsystem: Citrate cycle (TCA cycle)